NP_bin_60_pep (JianfengLiu1/Biohydrogen_GEMs_iMeta): Cofactor and Prosthetic Group Metabolism
Organism: an organism or community that the file does not name
10 reactions and 8 genes.
The model file names no subsystems; reactions are grouped by the subsystem or pathway that their identifiers have in BiGG, VMH, KEGG or MetaCyc, so a group may be only a fragment of its pathway.

1. ATP:GTP 3'-diphosphotransferase, EC 2.7.6.5
   ATP + GTP => AMP + Guanosine 3'-diphosphate 5'-triphosphate + H+  (cytosol)
   Genes: NP_bin_60_GM000778

2. Nucleotide phosphatase
   Nicotinate D-ribonucleoside + Phosphate <=> Nicotinate + Alpha-D-Ribose 1-phosphate + H+  (cytosol)

3. Phosphopantothenate-cysteine ligase
   D-4'-Phosphopantothenate + CTP + L-Cysteine => N-((R)-4-Phosphopantothenoyl)-L-cysteine + CMP + Diphosphate + H+  (cytosol)
   Genes: NP_bin_60_GM000886

4. Staphyloferrin A Mediated Iron Acquisition
   Fe2+ + Staphyloferrin A <=> Iron bound extracellular staphyloferrin A  (extracellular space)
   Genes: NP_bin_60_GM001193

5. Staphyloferrin B Mediated Iron Acquisition
   Fe2+ + Staphyloferrin B <=> Iron bound extracellular staphyloferrin B  (extracellular space)
   Genes: NP_bin_60_GM001193

6. Superoxide dismutase
   2 Superoxide anion + 2 H+ => Hydrogen peroxide + O2  (cytosol)
   Genes: NP_bin_60_GM001506

7. Hydrogen peroxide reductase (thioredoxin), EC 1.11.1.15, 1.11.1.16
   Hydrogen peroxide + Reduced thioredoxin => 2 H2O + Oxidized thioredoxin  (cytosol)
   Genes: NP_bin_60_GM000290 or NP_bin_60_GM000329 or (NP_bin_60_GM000290 and NP_bin_60_GM000329)

8. Glycine-cleavage complex
   GcvH N6-(lipoyl)lysine + Glycine + H+ => CO2 + S-Aminomethyldihydrolipoylprotein (gcvH)  (cytosol)
   Genes: NP_bin_60_GM001388

9. Glycine cleavage complex
   S-Aminomethyldihydrolipoylprotein (gcvH) + 5,6,7,8-Tetrahydrofolate => Dihydrolipolprotein (gcvH) + 5,10-Methylenetetrahydrofolate + Ammonium  (cytosol)
   Genes: NP_bin_60_GM000286 and NP_bin_60_GM001388

10. Glycine-cleavage complex
   Dihydrolipolprotein (gcvH) + NAD+ <=> GcvH N6-(lipoyl)lysine + H+ + NADH  (cytosol)
   Genes: NP_bin_60_GM001388